A KEGG organism pathway
Organism: Methanothermobacter sp. THM-2 (Prokaryotes > Archaea > Methanobacteriota > Methanothermobacter)
Genes are placed on KEGG's reference pathway by orthology. The organism may not use every step.
Only part of this genome's gene assignments is listed here.

[Reactions]
L-Glutamate => L-Glutamine. ATP + L-Glutamate + Ammonia <=> ADP + Orthophosphate + L-Glutamine (R00253, EC 6.3.1.2). Catalysed by glutamine synthetase: glnA (FZP68_05490).
L-Glutamine => Ammonia + L-Glutamate. L-Glutamine + H2O <=> L-Glutamate + Ammonia (R00256, EC 3.5.1.2, 6.3.5.5). Catalysed by carbamoyl-phosphate synthase large subunit: carB (FZP68_04055); carbamoyl-phosphate synthase small subunit: carA (FZP68_04050); phosphoribosylformylglycinamidine synthase subunit PurQ / glutaminase: purQ (FZP68_07800).
L-Glutamine => Carbamoyl phosphate. 2 ATP + L-Glutamine + HCO3- + H2O <=> 2 ADP + Orthophosphate + L-Glutamate + Carbamoyl phosphate (R00575, EC 6.3.5.5). Catalysed by carbamoyl-phosphate synthase large subunit: carB; carbamoyl-phosphate synthase small subunit: carA.
2-Oxoglutaramate => 2-Oxoglutarate. 2-Oxoglutaramate + H2O <=> 2-Oxoglutarate + Ammonia (R00269, EC 3.5.1.3). Catalysed by omega-amidase: FZP68_06615.
L-Glutamine => 5-Phosphoribosylamine. 5-Phosphoribosylamine + Diphosphate + L-Glutamate <=> L-Glutamine + 5-Phospho-alpha-D-ribose 1-diphosphate + H2O (R01072, EC 2.4.2.14). Catalysed by amidophosphoribosyltransferase: purF (FZP68_05290).
2-Oxosuccinamate => Oxaloacetate. 2-Oxosuccinamate + H2O <=> Oxaloacetate + Ammonia (R00348, EC 3.5.1.3). Catalysed by omega-amidase: FZP68_06615.
L-Aspartate <=> Oxaloacetate. L-Aspartate + 2-Oxoglutarate <=> Oxaloacetate + L-Glutamate (R00355, EC 2.6.1.1). Catalysed by aspartate aminotransferase: FZP68_06055.
L-Aspartate <=> L-Asparagine. ATP + L-Aspartate + L-Glutamine + H2O <=> AMP + Diphosphate + L-Asparagine + L-Glutamate (R00578, EC 6.3.5.4). Catalysed by asparagine synthase (glutamine-hydrolysing): FZP68_08860.
L-Aspartate => N6-(1,2-Dicarboxyethyl)-AMP. GTP + IMP + L-Aspartate <=> GDP + Orthophosphate + N6-(1,2-Dicarboxyethyl)-AMP (R01135, EC 6.3.4.4). Catalysed by adenylosuccinate synthase: FZP68_05135.
N6-(1,2-Dicarboxyethyl)-AMP => Fumarate. N6-(1,2-Dicarboxyethyl)-AMP <=> Fumarate + AMP (R01083, EC 4.3.2.2). Catalysed by adenylosuccinate lyase: FZP68_01370.
L-Aspartate => N-Carbamoyl-L-aspartate. Carbamoyl phosphate + L-Aspartate <=> Orthophosphate + N-Carbamoyl-L-aspartate (R01397, EC 2.1.3.2). Catalysed by aspartate carbamoyltransferase catalytic subunit: pyrB (FZP68_01950); aspartate carbamoyltransferase regulatory subunit: pyrI (FZP68_00380).
L-Aspartate => N-(L-Arginino)succinate. ATP + L-Citrulline + L-Aspartate <=> AMP + Diphosphate + N-(L-Arginino)succinate (R01954, EC 6.3.4.5). Catalysed by argininosuccinate synthase: FZP68_02725.
N-(L-Arginino)succinate => Fumarate. N-(L-Arginino)succinate <=> Fumarate + L-Arginine (R01086, EC 4.3.2.1). Catalysed by argininosuccinate lyase: argH (FZP68_08290).

Name of this pathway: Alanine, aspartate and glutamate metabolism - Methanothermobacter sp. THM-2
KEGG pathway metj00250
Class: Metabolism > Amino acid metabolism
